Transport in Bdellovibrio bacteriovorus HD100
Subsystem of KBase model GCF_000196175.1, a genome-scale metabolic model of Bdellovibrio bacteriovorus HD100. It holds 37 reactions and 18 genes.
The model file names no subsystems; reactions are grouped by the subsystem or pathway that their identifiers have in BiGG, VMH, KEGG or MetaCyc, so a group may be only a fragment of its pathway.

1. Lead (Pb+2) ABC transporter
   H2O [cytosol] + ATP [cytosol] + Pb [cytosol] => ADP [cytosol] + Phosphate [cytosol] + H+ [cytosol] + Pb [extracellular space]
   Genes: BD_RS10490 and BD_RS10160 and BD_RS04230

2. oligopeptide-transporting ATPase, EC 3.6.3.23, 3.A.1.5.-
   H2O [cytosol] + ATP [cytosol] + L-alanylglycine [extracellular space] => ADP [cytosol] + Phosphate [cytosol] + H+ [cytosol] + L-alanylglycine [cytosol]
   Genes: BD_RS10010 or (BD_RS12395 and BD_RS10025 and BD_RS01660) or BD_RS10005 or BD_RS01650 or BD_RS08985

3. Dipeptide transport via ABC system (ala-thr), EC 3.A.1.5.-
   H2O [cytosol] + ATP [cytosol] + ala-L-Thr-L [extracellular space] => ADP [cytosol] + Phosphate [cytosol] + H+ [cytosol] + ala-L-Thr-L [cytosol]
   Genes: BD_RS10010 or (BD_RS12395 and BD_RS10025 and BD_RS01660) or BD_RS10005 or BD_RS01650 or BD_RS08985

4. Dipeptide transport via ABC system (ala-glu), EC 3.A.1.5.-
   H2O [cytosol] + ATP [cytosol] + ala-L-glu-L [extracellular space] => ADP [cytosol] + Phosphate [cytosol] + H+ [cytosol] + ala-L-glu-L [cytosol]
   Genes: BD_RS10010 or (BD_RS12395 and BD_RS10025 and BD_RS01660) or BD_RS10005 or BD_RS01650 or BD_RS08985

5. oligopeptide-transporting ATPase, EC 3.6.3.23, 3.A.1.5.-
   H2O [cytosol] + ATP [cytosol] + Cys-Gly [extracellular space] => ADP [cytosol] + Phosphate [cytosol] + H+ [cytosol] + Cys-Gly [cytosol]
   Genes: BD_RS10010 or (BD_RS12395 and BD_RS10025 and BD_RS01660) or BD_RS10005 or BD_RS01650 or BD_RS08985

6. hexanesulfonate transport via ABC system
   H2O [cytosol] + ATP [cytosol] + hexanesulfonate [extracellular space] => ADP [cytosol] + Phosphate [cytosol] + H+ [cytosol] + hexanesulfonate [cytosol]
   Genes: BD_RS12570

7. oligopeptide-transporting ATPase, EC 3.6.3.23, 3.A.1.5.-
   H2O [cytosol] + ATP [cytosol] + Gly-Met [extracellular space] => ADP [cytosol] + Phosphate [cytosol] + H+ [cytosol] + Gly-Met [cytosol]
   Genes: BD_RS10010 or (BD_RS12395 and BD_RS10025 and BD_RS01660) or BD_RS10005 or BD_RS01650 or BD_RS08985

8. cytochrome oxidase bo3 (ubiquinol-8: 2.5 protons)
   0.5 O2 [cytosol] + 2.5 H+ [cytosol] + Ubiquinol-8 [cytosol] => H2O [cytosol] + 2.5 H+ [extracellular space] + Ubiquinone-8 [cytosol]
   Genes: BD_RS00110

9. oligopeptide-transporting ATPase, EC 3.6.3.23, 3.A.1.5.-
   H2O [cytosol] + ATP [cytosol] + ala-L-asp-L [extracellular space] => ADP [cytosol] + Phosphate [cytosol] + H+ [cytosol] + ala-L-asp-L [cytosol]
   Genes: BD_RS10010 or (BD_RS12395 and BD_RS10025 and BD_RS01660) or BD_RS10005 or BD_RS01650 or BD_RS08985

10. Gly-Phe ABC transporters, EC 3.A.1.5.-
   H2O [cytosol] + ATP [cytosol] + Gly-Phe [extracellular space] => ADP [cytosol] + Phosphate [cytosol] + H+ [cytosol] + Gly-Phe [cytosol]
   Genes: BD_RS10010 or (BD_RS12395 and BD_RS10025 and BD_RS01660) or BD_RS10005 or BD_RS01650 or BD_RS08985

11. Gly-Cys ABC transporters, EC 3.A.1.5.-
   H2O [cytosol] + ATP [cytosol] + Gly-Cys [extracellular space] => ADP [cytosol] + Phosphate [cytosol] + H+ [cytosol] + Gly-Cys [cytosol]
   Genes: BD_RS10010 or (BD_RS12395 and BD_RS10025 and BD_RS01660) or BD_RS10005 or BD_RS01650 or BD_RS08985

12. oligopeptide-transporting ATPase, EC 3.6.3.23, 3.A.1.5.-
   H2O [cytosol] + ATP [cytosol] + Gly-Gln [extracellular space] => ADP [cytosol] + Phosphate [cytosol] + H+ [cytosol] + Gly-Gln [cytosol]
   Genes: BD_RS10010 or (BD_RS12395 and BD_RS10025 and BD_RS01660) or BD_RS10005 or BD_RS01650 or BD_RS08985

13. ZN2t4
   Zn2+ [cytosol] + H+ [extracellular space] + K+ [extracellular space] <=> Zn2+ [extracellular space] + H+ [cytosol] + K+ [cytosol]
   Genes: BD_RS10120

14. Gly-Try ABC transporters, EC 3.A.1.5.-
   H2O [cytosol] + ATP [cytosol] + Gly-Tyr [extracellular space] => ADP [cytosol] + Phosphate [cytosol] + H+ [cytosol] + Gly-Tyr [cytosol]
   Genes: BD_RS10010 or (BD_RS01660 and BD_RS10025 and BD_RS12395) or BD_RS10005 or BD_RS01650 or BD_RS08985

15. cobalt transport in/out via permease (no H+)
   Co2+ [cytosol] <=> Co2+ [extracellular space]
   Genes: BD_RS04745

16. oligopeptide-transporting ATPase, EC 3.6.3.23, 3.A.1.5.-
   H2O [cytosol] + ATP [cytosol] + Ala-Leu [extracellular space] => ADP [cytosol] + Phosphate [cytosol] + H+ [cytosol] + Ala-Leu [cytosol]
   Genes: BD_RS10010 or (BD_RS12395 and BD_RS10025 and BD_RS01660) or BD_RS10005 or BD_RS01650 or BD_RS08985

17. cadminum transport out via antiport
   H+ [extracellular space] + K+ [extracellular space] + Cd2+ [cytosol] <=> H+ [cytosol] + K+ [cytosol] + Cd2+ [extracellular space]
   Genes: BD_RS10120

18. cysteate transport via ABC system
   H2O [cytosol] + ATP [cytosol] + L-Cysteate [extracellular space] => ADP [cytosol] + Phosphate [cytosol] + H+ [cytosol] + L-Cysteate [cytosol]
   Genes: BD_RS12570

19. oligopeptide-transporting ATPase, EC 3.6.3.23
   H2O [cytosol] + ATP [cytosol] + gly-asp-L [extracellular space] => ADP [cytosol] + Phosphate [cytosol] + H+ [cytosol] + gly-asp-L [cytosol]
   Genes: BD_RS10010 or (BD_RS12395 and BD_RS10025 and BD_RS01660) or BD_RS10005 or BD_RS01650 or BD_RS08985

20. MOPS transport via ABC system
   H2O [cytosol] + ATP [cytosol] + MOPS [extracellular space] => ADP [cytosol] + Phosphate [cytosol] + H+ [cytosol] + MOPS [cytosol]
   Genes: BD_RS12570

21. Dipeptide transport via ABC system (gly-pro-L), EC 3.A.1.5.-
   H2O [cytosol] + ATP [cytosol] + gly-pro-L [extracellular space] => ADP [cytosol] + Phosphate [cytosol] + H+ [cytosol] + gly-pro-L [cytosol]
   Genes: BD_RS10010 or (BD_RS12395 and BD_RS10025 and BD_RS01660) or BD_RS10005 or BD_RS01650 or BD_RS08985

22. cytochrome-c oxidase (H+/e- = 2), EC 1.9.3.1
   0.5 O2 [cytosol] + 6 H+ [cytosol] + 2 Cytochrome c2+ [cytosol] <=> H2O [cytosol] + 4 H+ [extracellular space] + 2 Cytochrome c3+ [cytosol]
   Genes: coxB [BD_RS01325] and BD_RS01335 and ctaD [BD_RS01330]

23. Gly-Leu ABC transporters, EC 3.A.1.5.-
   H2O [cytosol] + ATP [cytosol] + Gly-Leu [extracellular space] => ADP [cytosol] + Phosphate [cytosol] + H+ [cytosol] + Gly-Leu [cytosol]
   Genes: BD_RS10010 or (BD_RS12395 and BD_RS10025 and BD_RS01660) or BD_RS10005 or BD_RS01650 or BD_RS08985

24. O2 transport via diffusion
   O2 [extracellular space] <=> O2 [cytosol]

25. Dipeptide transport via ABC system (gly-glu)
   H2O [cytosol] + ATP [cytosol] + gly-glu-L [extracellular space] => ADP [cytosol] + Phosphate [cytosol] + H+ [cytosol] + gly-glu-L [cytosol]
   Genes: BD_RS10010 or (BD_RS01660 and BD_RS10025 and BD_RS12395) or BD_RS10005 or BD_RS01650 or BD_RS08985

26. oligopeptide-transporting ATPase, EC 3.6.3.23, 3.A.1.5.-
   H2O [cytosol] + ATP [cytosol] + Ala-Gln [extracellular space] => ADP [cytosol] + Phosphate [cytosol] + H+ [cytosol] + Ala-Gln [cytosol]
   Genes: BD_RS10010 or (BD_RS12395 and BD_RS10025 and BD_RS01660) or BD_RS10005 or BD_RS01650 or BD_RS08985

27. Dipeptide transport via ABC system (met-ala), EC 3.A.1.5.-
   H2O [cytosol] + ATP [cytosol] + met-L-ala-L [extracellular space] => ADP [cytosol] + Phosphate [cytosol] + H+ [cytosol] + met-L-ala-L [cytosol]
   Genes: BD_RS10010 or (BD_RS12395 and BD_RS10025 and BD_RS01660) or BD_RS10005 or BD_RS01650 or BD_RS08985

28. Dipeptide transport via ABC system (gly-asn), EC 3.A.1.5.-
   H2O [cytosol] + ATP [cytosol] + gly-asn-L [extracellular space] => ADP [cytosol] + Phosphate [cytosol] + H+ [cytosol] + gly-asn-L [cytosol]
   Genes: BD_RS10010 or (BD_RS12395 and BD_RS10025 and BD_RS01660) or BD_RS10005 or BD_RS01650 or BD_RS08985

29. oligopeptide-transporting ATPase, EC 3.6.3.23, 3.A.1.5.-
   H2O [cytosol] + ATP [cytosol] + Ala-His [extracellular space] => ADP [cytosol] + Phosphate [cytosol] + H+ [cytosol] + Ala-His [cytosol]
   Genes: BD_RS10010 or (BD_RS12395 and BD_RS10025 and BD_RS01660) or BD_RS10005 or BD_RS01650 or BD_RS08985

30. CO2 transporter via diffusion
   CO2 [extracellular space] <=> CO2 [cytosol]

31. Ammonia transport via diffusion
   NH3 [extracellular space] => NH3 [cytosol]

32. sulfate transport in via proton symport, EC 2.A.53.-.-
   Sulfate [extracellular space] + H+ [extracellular space] => Sulfate [cytosol] + H+ [cytosol]

33. chlorideion transport out via diffusion
   Cl- [extracellular space] => Cl- [cytosol]

34. Copper transport via ABC system
   H2O [cytosol] + ATP [cytosol] + Cu2+ [extracellular space] => ADP [cytosol] + Phosphate [cytosol] + Cu2+ [cytosol] + H+ [cytosol]
   Genes: BD_RS10160 and BD_RS10490 and BD_RS11910 and BD_RS04230

35. Copper-transporting ATPase, EC 3.6.3.-, 3.6.3.4, 3.A.3.-.-
   H2O [cytosol] + ATP [cytosol] + Cu2+ [cytosol] => ADP [cytosol] + Phosphate [cytosol] + Cu2+ [extracellular space] + H+ [cytosol]
   Genes: BD_RS10160 and BD_RS10490 and BD_RS11910 and BD_RS04230

36. Mg2+-importing ATPase, EC 3.6.3.2, 7.2.2.m
   H2O [cytosol] + ATP [cytosol] + Mg [extracellular space] => ADP [cytosol] + Phosphate [cytosol] + H+ [cytosol] + Mg [cytosol]

37. magnesium transport in/out via permease (no H+), EC 1.A.35.-.-
   Mg [cytosol] <=> Mg [extracellular space]
   Genes: BD_RS04745

Genes: BD_RS10490, BD_RS10160, BD_RS04230, BD_RS10010, BD_RS12395, BD_RS10025, BD_RS01660, BD_RS10005, BD_RS01650, BD_RS08985, BD_RS11910, BD_RS12570, BD_RS00110, BD_RS10120, BD_RS04745, coxB, BD_RS01335, ctaD